Pathway: Homologous recombination - Blochmannia endosymbiont of Polyrhachis (Hedomyrma) turneri 675
KEGG pathway bed03440
Organism: Blochmannia endosymbiont of Polyrhachis (Hedomyrma) turneri 675 (Prokaryotes > Bacteria > Enterobacteria > Blochmanniella)
Projected from a reference pathway through KEGG orthologs, so not all of it need apply to this organism.
Class: Genetic Information Processing > Replication and repair

Genes:
ssb (BTURN675_029): single-stranded DNA-binding protein [K03111]
recB (BTURN675_287): Exodeoxyribonuclease V beta chain [K03582; EC 3.1.11.5]
recC (BTURN675_256): Exodeoxyribonuclease V gamma chain [K03583; EC 3.1.11.5]
recD (BTURN675_288): Exodeoxyribonuclease V alpha chain [K03581; EC 3.1.11.5]
dnaE (BTURN675_271): DNA polymerase III subunit alpha [K02337; EC 2.7.7.7]
dnaN (BTURN675_017): DNA polymerase III subunit beta [K02338; EC 2.7.7.7]
dnaX (BTURN675_292): DNA polymerase III subunit tau [K02343; EC 2.7.7.7]
holA (BTURN675_303): DNA polymerase III subunit delta [K02340; EC 2.7.7.7]
holB (BTURN675_389): DNA polymerase III subunit delta' [K02341; EC 2.7.7.7]
dnaQ (BTURN675_219): DNA polymerase III subunit epsilon [K02342; EC 2.7.7.7]
